starch synthesis in Arabidopsis thaliana
Subsystem of Arnold2014_fum2_Cntl_Loopless_100140 (HAHerrmann/FluxSamplingCol0Fum2), a genome-scale metabolic model of Arabidopsis thaliana. It holds 6 reactions and 15 genes.

1. G6P isomerase, EC 5.3.1.9
   Fructose 6-phosphate <=> Glucose 6-phosphate  (chloroplast)
   Genes: 2*(PGI1 [AT4G24620])

2. Phosphoglucomutase, EC 5.4.2.2
   Glucose 6-phosphate <=> Glucose 1-phosphate  (chloroplast)
   Genes: PGM3 [AT1G23190] or PGM2 [AT1G70730] or PGM [AT5G51820]

3. G1P adenylyltransferase, EC 2.7.7.27
   Glucose 1-phosphate + ATP => ADP-Glucose + Diphosphate, Pyrophosphate  (chloroplast)
   Genes: 2*(APL1 [AT5G19220] or APL2 [AT1G27680] or APL3 [AT4G39210] or APL4 [AT2G21590]) and 2*(ADG1 [AT5G48300] or APS2 [AT1G05610])

4. starch synthase, EC 2.4.1.21
   ADP-Glucose + H2O, water => H+, proton + Starch, X+1 glucose units + ADP  (chloroplast)
   Genes: SS1 [AT5G24300] or SS2 [AT3G01180] or SS3 [AT1G11720] or SS4 [AT4G18240]

5. starch synthase, EC 2.4.1.21
   Starch, X+1 glucose units + ADP-Glucose => H+, proton + ADP + Starch, X+2 glucose units  (chloroplast)
   Genes: SS1 [AT5G24300] or SS2 [AT3G01180] or SS3 [AT1G11720] or SS4 [AT4G18240] Closed in the default model.

6. starch synthase, EC 2.4.1.21
   ADP-Glucose + Starch, X+2 glucose units => Starch, X+3 glucose units + H+, proton + ADP  (chloroplast)
   Genes: SS1 [AT5G24300] or SS2 [AT3G01180] or SS3 [AT1G11720] or SS4 [AT4G18240] Closed in the default model.

Genes: 2*, PGI1, PGM3, PGM2, PGM, APL1, APL2, APL3, APL4, ADG1, APS2, SS1, SS2, SS3, SS4